# Metabolic pathways - Mycobacterium intracellulare MOTT-02 (part 6 of 8)
KEGG pathway mit01100
Organism: Mycobacterium intracellulare MOTT-02 (Prokaryotes > Bacteria > Actinomycetota > Mycobacterium)
Projected from a reference pathway through KEGG orthologs, so not all of it need apply to this organism.

[Further reactions]
- Betaine aldehyde <=> Betaine. Betaine aldehyde + NADP+ + H2O <=> Betaine + NADPH + 2 H+ (R02566, EC 1.2.1.8). Catalysed by betaine-aldehyde dehydrogenase: OCO_14760.
- GDP-4-dehydro-6-deoxy-D-mannose <=> GDP-L-fucose. GDP-L-fucose + NADP+ <=> GDP-4-dehydro-6-deoxy-D-mannose + NADPH + H+ (R05692, EC 1.1.1.271). Catalysed by GDP-L-fucose synthase: OCO_31010.
- UDP-alpha-D-galactose <=> UDP-alpha-D-galactofuranose (R00505, EC 5.4.99.9). Catalysed by UDP-galactopyranose mutase: OCO_02140.
- Hexadecanoic acid <=> Palmitoyl-CoA. ATP + Hexadecanoic acid + CoA <=> AMP + Palmitoyl-CoA + Diphosphate (R01280, EC 6.2.1.3). Catalysed by long-chain-fatty-acid---CoA ligase: OCO_07180, OCO_13270, OCO_13780, OCO_16450, OCO_19200, OCO_19450, OCO_22540.
- Ubiquinone + NADH + H+ => Ubiquinol + NAD+. Ubiquinone + NADH + H+ + 4 H+ <=> Ubiquinol + NAD+ + 4 H+ (R11945, EC 7.1.1.2). Catalysed by NADH-quinone oxidoreductase subunit A: OCO_38850; NADH-quinone oxidoreductase subunit B: OCO_38860; NADH-quinone oxidoreductase subunit C: OCO_38870; NADH-quinone oxidoreductase subunit D: OCO_38880; NADH-quinone oxidoreductase subunit E: OCO_38890; NADH-quinone oxidoreductase subunit F: OCO_38900; NADH-quinone oxidoreductase subunit G: OCO_38910; NADH-quinone oxidoreductase subunit H: OCO_38920; NADH-quinone oxidoreductase subunit I: OCO_38930; NADH-quinone oxidoreductase subunit J: OCO_38940; NADH-quinone oxidoreductase subunit K: OCO_38950; NADH-quinone oxidoreductase subunit L: OCO_38960; NADH-quinone oxidoreductase subunit M: OCO_38970; NADH-quinone oxidoreductase subunit N: OCO_38980.
- D-Ribose 5-phosphate <=> 5-Phospho-alpha-D-ribose 1-diphosphate. ATP + D-Ribose 5-phosphate <=> AMP + 5-Phospho-alpha-D-ribose 1-diphosphate (R01049, EC 2.7.6.1). Catalysed by ribose-phosphate pyrophosphokinase: OCO_10430.
- D-Ribose 5-phosphate + D-Glyceraldehyde 3-phosphate + L-Glutamine <=> Pyridoxal phosphate. D-Ribose 5-phosphate + D-Glyceraldehyde 3-phosphate + L-Glutamine <=> Pyridoxal phosphate + L-Glutamate + 3 H2O + Orthophosphate (R10089, EC 4.3.3.6). Catalysed by pyridoxal 5'-phosphate synthase pdxS subunit: OCO_33220; pyridoxal 5'-phosphate synthase pdxT subunit: OCO_33200.
- 2-Oxoadipate <=> Glutaryl-CoA. 2-Oxoadipate + CoA + NAD+ <=> Glutaryl-CoA + CO2 + NADH + H+ (R01933, EC 1.2.1.-). Catalysed by dihydrolipoyl dehydrogenase: OCO_45820.
- Malonyl-[acyl-carrier protein] + Hexadecanoyl-[acp] <=> 3-Oxostearoyl-[acp]. Hexadecanoyl-[acp] + Malonyl-[acyl-carrier protein] <=> 3-Oxostearoyl-[acp] + Acyl-carrier protein + CO2 (R07762, EC 2.3.1.-). Catalysed by fatty acid synthase, bacteria type: OCO_17170.
- 3-Oxostearoyl-[acp] <=> (3R)-3-Hydroxyoctadecanoyl-[acyl-carrier protein]. 3-Oxostearoyl-[acp] + NADPH + H+ <=> (3R)-3-Hydroxyoctadecanoyl-[acyl-carrier protein] + NADP+ (R07763, EC 1.1.1.100, 2.3.1.-). Catalysed by 3-oxoacyl-[acyl-carrier protein] reductase: OCO_05110, OCO_07580, OCO_13290, OCO_14910, OCO_16340, OCO_16520, OCO_18800, OCO_19150, OCO_19160, OCO_28640, OCO_40390, OCO_48260, OCO_50810, OCO_50940; fatty acid synthase, bacteria type: OCO_17170.
- (3R)-3-Hydroxyoctadecanoyl-[acyl-carrier protein] <=> (2E)-Octadecenoyl-[acp]. (3R)-3-Hydroxyoctadecanoyl-[acyl-carrier protein] <=> (2E)-Octadecenoyl-[acp] + H2O (R07764, EC 2.3.1.-). Catalysed by fatty acid synthase, bacteria type: OCO_17170.
- (2E)-Octadecenoyl-[acp] <=> Octadecanoyl-[acyl-carrier protein]. (2E)-Octadecenoyl-[acp] + NADH + H+ <=> Octadecanoyl-[acyl-carrier protein] + NAD+ (R07765, EC 1.3.1.9, 2.3.1.-). Catalysed by enoyl-[acyl-carrier protein] reductase II: OCO_25990; fatty acid synthase, bacteria type: OCO_17170.
- Retinol <=> Retinal. Retinol + NAD+ <=> Retinal + NADH + H+ (R02124, EC 1.1.1.1). Catalysed by alcohol dehydrogenase: OCO_22960; S-(hydroxymethyl)glutathione dehydrogenase / alcohol dehydrogenase: OCO_05980, OCO_20830; alcohol dehydrogenase, propanol-preferring: OCO_26870.
- CoA <=> Acyl-carrier protein. CoA + Apo-[acyl-carrier protein] <=> Adenosine 3',5'-bisphosphate + Acyl-carrier protein (R01625, EC 2.7.8.7). Catalysed by holo-[acyl-carrier protein] synthase: OCO_17180; enterobactin synthetase component D / holo-[acyl-carrier protein] synthase: OCO_35110.
- Acyl-carrier protein <=> Pantetheine 4'-phosphate. Acyl-carrier protein + H2O <=> Pantetheine 4'-phosphate + Apo-[acyl-carrier protein] (R01623, EC 3.1.4.14). Catalysed by [acyl-carrier-protein] phosphodiesterase: OCO_35120.
- Pantetheine 4'-phosphate <=> Dephospho-CoA. Dephospho-CoA + H2O <=> Pantetheine 4'-phosphate + AMP (R03036, EC 3.6.1.9). Catalysed by nucleoside triphosphate diphosphatase: OCO_10490.
- Hexadecanoyl-[acp] <=> Hexadecenoyl-[acyl-carrier protein]. Hexadecanoyl-[acp] + 2 Reduced ferredoxin + Oxygen + 2 H+ <=> Hexadecenoyl-[acyl-carrier protein] + 2 Oxidized ferredoxin + 2 H2O (R08161, EC 1.14.19.2). Catalysed by acyl-[acyl-carrier protein] desaturase: OCO_06740; acyl-[acyl-carrier protein] desaturase: OCO_11220.
- Hexadecanoyl-[acp] <=> Palmitoyl-CoA. Hexadecanoyl-[acp] + CoA <=> Palmitoyl-CoA + Acyl-carrier protein (R10700, EC 2.3.1.-). Catalysed by fatty acid synthase, bacteria type: OCO_17170.
- Acetoacetyl-CoA <=> Acetoacetate. Succinyl-CoA + Acetoacetate <=> Succinate + Acetoacetyl-CoA (R00410, EC 2.8.3.5). Catalysed by 3-oxoacid CoA-transferase: OCO_46970.
- Acetoacetyl-CoA <=> (S)-3-Hydroxybutanoyl-CoA. (S)-3-Hydroxybutanoyl-CoA + NADP+ <=> Acetoacetyl-CoA + NADPH + H+ (R01976, EC 1.1.1.157). Catalysed by 3-hydroxybutyryl-CoA dehydrogenase: OCO_45760.
- (S)-3-Hydroxybutanoyl-CoA <=> (R)-3-Hydroxybutanoyl-CoA (R03276, EC 5.1.2.3). Catalysed by 3-hydroxyacyl-CoA dehydrogenase / enoyl-CoA hydratase / 3-hydroxybutyryl-CoA epimerase: OCO_08460.
- 3-Oxopropanoate <=> beta-Alanine. beta-Alanine + 2-Oxoglutarate <=> 3-Oxopropanoate + L-Glutamate (R00908, EC 2.6.1.19). Catalysed by 4-aminobutyrate aminotransferase / (S)-3-amino-2-methylpropionate transaminase / 5-aminovalerate transaminase: OCO_33060.
- Propanoyl-CoA <=> Propanoyl phosphate. Propanoyl-CoA + Orthophosphate <=> Propanoyl phosphate + CoA (R00921, EC 2.3.1.8). Catalysed by phosphate acetyltransferase: OCO_46690.
- Propanoyl-CoA <=> 2-Methylacetoacetyl-CoA. Propanoyl-CoA + Acetyl-CoA <=> CoA + 2-Methylacetoacetyl-CoA (R00927, EC 2.3.1.16). Catalysed by acetyl-CoA acyltransferase: OCO_05130, OCO_05250, OCO_07240, OCO_20840, OCO_07740, OCO_11850, OCO_35090, OCO_40490.
- Propanoyl-CoA <=> Enzyme N6-(S-propyldihydrolipoyl)lysine. Propanoyl-CoA + Enzyme N6-(dihydrolipoyl)lysine <=> CoA + Enzyme N6-(S-propyldihydrolipoyl)lysine (R10998, EC 2.3.1.168). Catalysed by 2-oxoisovalerate dehydrogenase E2 component (dihydrolipoyl transacylase): OCO_17460.
- 2,5-Dichloro-4-oxohex-2-enedioate <=> 2,5-Dichloro-carboxymethylenebut-2-en-4-olide. 2,5-Dichloro-carboxymethylenebut-2-en-4-olide + H2O <=> 2,5-Dichloro-4-oxohex-2-enedioate (R06835, EC 3.1.1.45). Catalysed by carboxymethylenebutenolidase: OCO_24360, OCO_34780.
- L-Glutamate <=> L-Glutamine. L-Glutamine + H2O <=> L-Glutamate + Ammonia (R00256, EC 3.5.1.2, 6.3.5.5). Catalysed by carbamoyl-phosphate synthase large subunit: OCO_32370; carbamoyl-phosphate synthase small subunit: OCO_32380; phosphoribosylformylglycinamidine synthase subunit PurQ / glutaminase: OCO_06290.
- L-Glutamate <=> D-Glutamate (R00260, EC 5.1.1.3). Catalysed by glutamate racemase: OCO_16190.
- 2-Oxoglutarate <=> L-Glutamate. 2 L-Glutamate + NADP+ <=> L-Glutamine + 2-Oxoglutarate + NADPH + H+ (R00114, EC 1.4.1.13). Catalysed by glutamate synthase (NADPH) large chain: OCO_01710; glutamate synthase (NADPH) small chain: OCO_01720.
- L-Glutamate <=> (S)-1-Pyrroline-5-carboxylate. (S)-1-Pyrroline-5-carboxylate + NAD+ + 2 H2O <=> L-Glutamate + NADH + H+ (R00707, EC 1.2.1.88). Catalysed by 1-pyrroline-5-carboxylate dehydrogenase: OCO_12390.
- 2-Oxoglutarate <=> L-Glutamate. L-Glutamate + NAD+ + H2O <=> 2-Oxoglutarate + Ammonia + NADH + H+ (R00243, EC 1.4.1.2). Catalysed by glutamate dehydrogenase: OCO_17610.
- Glycine + 2-Oxoglutarate <=> Glyoxylate + L-Glutamate. Glycine + H2O + Oxygen <=> Glyoxylate + Ammonia + Hydrogen peroxide (R00366, EC 1.4.3.3). Catalysed by D-amino-acid oxidase: OCO_26270.
- L-erythro-4-Hydroxyglutamate <=> L-1-Pyrroline-3-hydroxy-5-carboxylate. L-1-Pyrroline-3-hydroxy-5-carboxylate + NAD+ + 2 H2O <=> L-erythro-4-Hydroxyglutamate + NADH + H+ (R04444, EC 1.2.1.88). Catalysed by 1-pyrroline-5-carboxylate dehydrogenase: OCO_12390.
- L-erythro-4-Hydroxyglutamate <=> L-1-Pyrroline-3-hydroxy-5-carboxylate. L-1-Pyrroline-3-hydroxy-5-carboxylate + NADP+ + 2 H2O <=> L-erythro-4-Hydroxyglutamate + NADPH + H+ (R04445, EC 1.2.1.88). Catalysed by 1-pyrroline-5-carboxylate dehydrogenase: OCO_12390.
- L-erythro-4-Hydroxyglutamate <=> L-4-Hydroxyglutamate semialdehyde. L-erythro-4-Hydroxyglutamate + NADH + H+ <=> L-4-Hydroxyglutamate semialdehyde + NAD+ + H2O (R05051, EC 1.2.1.88). Catalysed by 1-pyrroline-5-carboxylate dehydrogenase: OCO_12390.
- Glyoxylate <=> Glycolate. Glycolate + Acceptor <=> Glyoxylate + Reduced acceptor (R00476, EC 1.1.99.14). Catalysed by glycolate dehydrogenase FAD-linked subunit: OCO_15090, OCO_21330.
- alpha-Aminopropiononitrile <=> Alanine. alpha-Aminopropiononitrile + 2 H2O <=> Alanine + Ammonia (R03542, EC 3.5.5.1). Catalysed by nitrilase: OCO_40500.
- gamma-Amino-gamma-cyanobutanoate <=> Glutamate. gamma-Amino-gamma-cyanobutanoate + 2 H2O <=> Glutamate + Ammonia (R01887, EC 3.5.5.1). Catalysed by nitrilase: OCO_40500.
- Pyruvate <=> (S)-Lactate. (S)-Lactate + 2 Ferricytochrome c <=> Pyruvate + 2 Ferrocytochrome c + 2 H+ (R00196, EC 1.1.2.3). Catalysed by L-lactate dehydrogenase (cytochrome): OCO_26730.
- (S)-Lactate <=> Acetate. (S)-Lactate + Oxygen <=> Acetate + CO2 + H2O (R00319, EC 1.13.12.4). Catalysed by lactate 2-monooxygenase: OCO_35830, OCO_42100.
- Acetate <=> Acetyl adenylate. ATP + Acetate <=> Diphosphate + Acetyl adenylate (R00316, EC 6.2.1.1). Catalysed by acetyl-CoA synthetase: OCO_04070.
- Acetyl adenylate <=> Acetyl-CoA. Acetyl adenylate + CoA <=> AMP + Acetyl-CoA (R00236, EC 6.2.1.1). Catalysed by acetyl-CoA synthetase: OCO_04070.
- Acetaldehyde <=> Acetate. Acetaldehyde + NAD+ + H2O <=> Acetate + NADH + H+ (R00710, EC 1.2.1.3). Catalysed by aldehyde dehydrogenase (NAD+): OCO_06050, OCO_08120, OCO_11800, OCO_12500, OCO_13440, OCO_14280, OCO_17100, OCO_19020, OCO_33880, OCO_38460, OCO_48670, OCO_49740, OCO_50310.
- Acetaldehyde <=> Acetate. Acetaldehyde + NADP+ + H2O <=> Acetate + NADPH + H+ (R00711, EC 1.2.1.-). Catalysed by aldehyde dehydrogenase: OCO_45860.
- Acetyl phosphate <=> Acetate. Acetyl phosphate + H2O <=> Acetate + Orthophosphate (R00317, EC 3.6.1.7). Catalysed by acylphosphatase: OCO_36180.
- Pyruvate <=> L-Cysteine. L-Cysteine + H2O <=> Hydrogen sulfide + Pyruvate + Ammonia (R00782, EC 4.4.1.1, 4.4.1.13). Catalysed by cystathionine gamma-lyase: OCO_36860; cysteine-S-conjugate beta-lyase: OCO_20950.
- L-Cystine <=> Thiocysteine. L-Cystine + H2O <=> Pyruvate + Ammonia + Thiocysteine (R02408, EC 4.4.1.1, 4.4.1.13). Catalysed by cystathionine gamma-lyase: OCO_36860; cysteine-S-conjugate beta-lyase: OCO_20950.
- D-Alanine <=> D-Alanyl-D-alanine. ATP + 2 D-Alanine <=> ADP + Orthophosphate + D-Alanyl-D-alanine (R01150, EC 6.3.2.4). Catalysed by D-alanine-D-alanine ligase: OCO_36500.
- Pyruvate <=> Mercaptopyruvate. Mercaptopyruvate + Thioredoxin <=> Hydrogen sulfide + Pyruvate + Thioredoxin disulfide (R03105, EC 2.8.1.2). Catalysed by thiosulfate/3-mercaptopyruvate sulfurtransferase: OCO_06610, OCO_21140, OCO_41200.
- Pyruvate <=> Acetate. Pyruvate + Ubiquinone + H2O <=> Acetate + Ubiquinol + CO2 (R03145, EC 1.2.5.1). Catalysed by pyruvate dehydrogenase (quinone): OCO_39320.
- L-Cysteine + [Enzyme]-cysteine <=> [Enzyme]-S-sulfanylcysteine. [Enzyme]-cysteine + L-Cysteine <=> [Enzyme]-S-sulfanylcysteine + L-Alanine (R07460, EC 2.8.1.7). Catalysed by cysteine desulfurase: OCO_36930.
- 3-Sulfino-L-alanine <=> Hypotaurine. 3-Sulfino-L-alanine <=> Hypotaurine + CO2 (R02466, EC 4.1.1.15). Catalysed by glutamate decarboxylase: OCO_42450.
- Taurine <=> L-Cysteate. L-Cysteate <=> Taurine + CO2 (R01682, EC 4.1.1.15). Catalysed by glutamate decarboxylase: OCO_42450.
- Phosphoenolpyruvate <=> Pyruvate. Nucleoside triphosphate + Pyruvate <=> NDP + Phosphoenolpyruvate (R02320, EC 2.7.1.40). Catalysed by pyruvate kinase: OCO_30120.
- Phosphoenolpyruvate <=> Enolpyruvoyl-2-diphospho-5'-guanosine. Phosphoenolpyruvate + GTP <=> Enolpyruvoyl-2-diphospho-5'-guanosine + Diphosphate (R12646, EC 2.7.7.105). Catalysed by 2-phospho-L-lactate/phosphoenolpyruvate guanylyltransferase: OCO_36520.
- Enolpyruvoyl-2-diphospho-5'-guanosine <=> Dehydro coenzyme F420-0. Enolpyruvoyl-2-diphospho-5'-guanosine + 7,8-Didemethyl-8-hydroxy-5-deazariboflavin <=> GMP + Dehydro coenzyme F420-0 (R12648, EC 2.7.8.28). Catalysed by LPPG:FO 2-phospho-L-lactate transferase: OCO_40830.
- Dehydro coenzyme F420-0 <=> Coenzyme F420-0. Coenzyme F420-0 + FMN <=> Dehydro coenzyme F420-0 + Reduced FMN (R12720, EC 1.3.8.17). Catalysed by dehydro coenzyme F420 reductase / coenzyme F420-0:L-glutamate ligase / coenzyme F420-1:gamma-L-glutamate ligase: OCO_40840.
- Oxaloacetate <=> L-Aspartate. L-Aspartate + H2O + Oxygen <=> Oxaloacetate + Ammonia + Hydrogen peroxide (R00357, EC 1.4.3.16). Catalysed by L-aspartate oxidase: OCO_30320.
- 2-Oxoglutarate <=> Succinyl-CoA. 2-Oxoglutarate + CoA + NAD+ <=> Succinyl-CoA + CO2 + NADH + H+ (R08549, EC 1.2.1.105). Catalysed by dihydrolipoyl dehydrogenase: OCO_45820; multifunctional 2-oxoglutarate metabolism enzyme: OCO_12940.
- D-Glutamate <=> D-Glutamine. D-Glutamine + H2O <=> D-Glutamate + Ammonia (R01579, EC 3.5.1.2). Catalysed by phosphoribosylformylglycinamidine synthase subunit PurQ / glutaminase: OCO_06290.
- (3S)-Citramalyl-CoA <=> (S)-2-Methylmalate. Succinyl-CoA + (S)-2-Methylmalate <=> Succinate + (3S)-Citramalyl-CoA (R03154, EC 2.8.3.22). Catalysed by itaconate CoA-transferase: OCO_14320.
- Lanosterol <=> 4,4-Dimethyl-5alpha-cholesta-8,14,24-trien-3beta-ol. Lanosterol + 6 Reduced ferredoxin + 6 H+ + 3 Oxygen <=> 4,4-Dimethyl-5alpha-cholesta-8,14,24-trien-3beta-ol + Formate + 6 Oxidized ferredoxin + 4 H2O (R12323, EC 1.14.15.36). Catalysed by sterol 14alpha-demethylase: OCO_06010, OCO_10820.
- Succinate semialdehyde <=> 2,4-Dihydroxyhept-2-enedioate. Succinate semialdehyde + Pyruvate <=> 2,4-Dihydroxyhept-2-enedioate (R01647, EC 4.1.2.52). Catalysed by 4-hydroxy-2-oxoheptanedioate aldolase: OCO_14000, OCO_19310, OCO_49460.
- 2-Hydroxy-2,4-pentadienoate <=> 2-Hydroxy-6-oxonona-2,4-diene-1,9-dioate. 2-Hydroxy-2,4-pentadienoate + Succinate <=> 2-Hydroxy-6-oxonona-2,4-diene-1,9-dioate + H2O (R02603, EC 3.7.1.14). Catalysed by 2-hydroxy-6-oxonona-2,4-dienedioate hydrolase: OCO_07330, OCO_07940.
- 2-Methylpropanoyl-CoA <=> 2-Methylprop-2-enoyl-CoA. 2-Methylpropanoyl-CoA + Acceptor <=> 2-Methylprop-2-enoyl-CoA + Reduced acceptor (R02661, EC 1.3.8.5, 1.3.8.7). Catalysed by acyl-CoA dehydrogenase: OCO_00320, OCO_02680, OCO_07720, OCO_09600, OCO_13330, OCO_13430, OCO_13880, OCO_23360, OCO_28680, OCO_37690, OCO_38700, OCO_38790, OCO_47040, OCO_48520, OCO_49710; short-chain 2-methylacyl-CoA dehydrogenase: OCO_17410.
- 2-Methylprop-2-enoyl-CoA <=> (S)-3-Hydroxyisobutyryl-CoA. 2-Methylprop-2-enoyl-CoA + H2O <=> (S)-3-Hydroxyisobutyryl-CoA (R04224, EC 4.2.1.17). Catalysed by enoyl-CoA hydratase: OCO_10970, OCO_17470, OCO_31590, OCO_37300; 3-hydroxyacyl-CoA dehydrogenase / enoyl-CoA hydratase / 3-hydroxybutyryl-CoA epimerase: OCO_08460.
- (S)-3-Hydroxyisobutyrate <=> (S)-Methylmalonate semialdehyde. (S)-3-Hydroxyisobutyrate + NAD+ <=> (S)-Methylmalonate semialdehyde + NADH + H+ (R05066, EC 1.1.1.31). Catalysed by 3-hydroxyisobutyrate dehydrogenase: OCO_07830, OCO_43090.
- (S)-Methylmalonate semialdehyde <=> Propanoyl-CoA. (S)-Methylmalonate semialdehyde + CoA + NAD+ <=> Propanoyl-CoA + CO2 + NADH + H+ (R00935, EC 1.2.1.27). Catalysed by malonate-semialdehyde dehydrogenase (acetylating) / methylmalonate-semialdehyde dehydrogenase: OCO_43070.
- (S)-Methylmalonate semialdehyde <=> Methylmalonate. (S)-Methylmalonate semialdehyde + NAD+ + H2O <=> Methylmalonate + NADH + H+ (R03869, EC 1.2.1.3). Catalysed by aldehyde dehydrogenase (NAD+): OCO_06050, OCO_08120, OCO_11800, OCO_12500, OCO_13440, OCO_14280, OCO_17100, OCO_19020, OCO_33880, OCO_38460, OCO_48670, OCO_49740, OCO_50310.
- (S)-Methylmalonate semialdehyde <=> L-3-Aminoisobutanoate. L-3-Aminoisobutanoate + 2-Oxoglutarate <=> (S)-Methylmalonate semialdehyde + L-Glutamate (R04188, EC 2.6.1.22). Catalysed by 4-aminobutyrate aminotransferase / (S)-3-amino-2-methylpropionate transaminase / 5-aminovalerate transaminase: OCO_33060.
- 2-Methylpropanoyl-CoA <=> [Dihydrolipoyllysine-residue (2-methylpropanoyl)transferase] S-(2-methylpropanoyl)dihydrolipoyllysine. 2-Methylpropanoyl-CoA + Enzyme N6-(dihydrolipoyl)lysine <=> CoA + [Dihydrolipoyllysine-residue (2-methylpropanoyl)transferase] S-(2-methylpropanoyl)dihydrolipoyllysine (R02662, EC 2.3.1.168). Catalysed by 2-oxoisovalerate dehydrogenase E2 component (dihydrolipoyl transacylase): OCO_17460.
- D-Phenylalanine <=> Phenylpyruvate. D-Phenylalanine + H2O + Quinone <=> Phenylpyruvate + Ammonia + Hydroquinone (R01374, EC 1.4.5.1). Catalysed by D-amino-acid dehydrogenase: OCO_19670.
- 2-Phenylacetamide <=> Phenylacetic acid. 2-Phenylacetamide + H2O <=> Phenylacetic acid + Ammonia (R02540, EC 3.5.1.4). Catalysed by amidase: OCO_05840, OCO_15150, OCO_20160, OCO_35770.
- Phenylacetic acid <=> Phenylacetaldehyde. Phenylacetaldehyde + NAD+ + H2O <=> Phenylacetic acid + NADH + H+ (R02536, EC 1.2.1.39). Catalysed by phenylacetaldehyde dehydrogenase: OCO_20620, OCO_25930.
- L-Phenylalanine <=> 2-Phenylacetamide. L-Phenylalanine + Oxygen <=> 2-Phenylacetamide + CO2 (R00698, EC 1.11.1.21). Catalysed by catalase-peroxidase: OCO_25800.
- 4-Hydroxyphenylacetaldehyde <=> 4-Hydroxyphenylacetate. 4-Hydroxyphenylacetaldehyde + NAD+ + H2O <=> 4-Hydroxyphenylacetate + NADH + H+ (R02695, EC 1.2.1.39). Catalysed by phenylacetaldehyde dehydrogenase: OCO_20620, OCO_25930.
- Mandelonitrile <=> Prunasin. Prunasin + H2O <=> Mandelonitrile + D-Glucose (R02558, EC 3.2.1.21). Catalysed by beta-glucosidase: OCO_49130.
- Prunasin <=> Amygdalin. Prunasin + D-Glucose <=> Amygdalin + H2O (R02985, EC 3.2.1.21). Catalysed by beta-glucosidase: OCO_49130.
- Quercetin <=> Isoquercitrin. Isoquercitrin + H2O <=> Quercetin + beta-D-Glucose (R13065, EC 3.2.1.21). Catalysed by beta-glucosidase: OCO_49130.
- 4-Coumaryl alcohol <=> p-Hydroxyphenyl lignin (R04007, EC 1.11.1.21). Catalysed by catalase-peroxidase: OCO_25800.
- Coniferyl alcohol <=> Guaiacyl lignin (R02596, EC 1.11.1.21). Catalysed by catalase-peroxidase: OCO_25800.
- Sinapyl alcohol <=> Syringyl lignin (R03919, EC 1.11.1.21). Catalysed by catalase-peroxidase: OCO_25800.
- Itaconate <=> Itaconyl-CoA. ATP + Itaconate + CoA <=> ADP + Orthophosphate + Itaconyl-CoA (R02404, EC 6.2.1.5). Catalysed by succinyl-CoA synthetase alpha subunit: OCO_09440; succinyl-CoA synthetase beta subunit: OCO_09430.
- Itaconate <=> Itaconyl-CoA. Succinyl-CoA + Itaconate <=> Succinate + Itaconyl-CoA (R02407, EC 2.8.3.-). Catalysed by itaconate CoA-transferase: OCO_14320.
- D-Fructose 6-phosphate <=> D-Fructose 1,6-bisphosphate. Diphosphate + D-Fructose 6-phosphate <=> Orthophosphate + D-Fructose 1,6-bisphosphate (R00764, EC 2.7.1.90). Catalysed by ATP-dependent phosphofructokinase / diphosphate-dependent phosphofructokinase: OCO_36770.
- GTP <=> GMP. GTP + H2O <=> GMP + Diphosphate (R00426, EC 3.6.1.9). Catalysed by nucleoside triphosphate diphosphatase: OCO_10490.
- GTP <=> Guanosine 3'-diphosphate 5'-triphosphate. ATP + GTP <=> AMP + Guanosine 3'-diphosphate 5'-triphosphate (R00429, EC 2.7.6.5). Catalysed by GTP diphosphokinase / guanosine-3',5'-bis(diphosphate) 3'-diphosphatase: OCO_32990.
- Guanosine 3'-diphosphate 5'-triphosphate <=> Guanosine 3',5'-bis(diphosphate). Guanosine 3'-diphosphate 5'-triphosphate + H2O <=> Guanosine 3',5'-bis(diphosphate) + Orthophosphate (R03409, EC 3.6.1.11, 3.6.1.40). Catalysed by exopolyphosphatase / guanosine-5'-triphosphate,3'-diphosphate pyrophosphatase: OCO_10540, OCO_45500.
- Guanosine 3',5'-bis(diphosphate) <=> GDP. Guanosine 3',5'-bis(diphosphate) + H2O <=> GDP + Diphosphate (R00336, EC 3.1.7.2). Catalysed by GTP diphosphokinase / guanosine-3',5'-bis(diphosphate) 3'-diphosphatase: OCO_32990.
- GDP <=> GTP. GTP + Pyruvate <=> GDP + Phosphoenolpyruvate (R00430, EC 2.7.1.40). Catalysed by pyruvate kinase: OCO_30120.
- GTP <=> 3',5'-Cyclic GMP. GTP <=> 3',5'-Cyclic GMP + Diphosphate (R00434, EC 4.6.1.1). Catalysed by adenylate cyclase: OCO_04290, OCO_11250, OCO_15170, OCO_30030, OCO_38260.
- Guanosine <=> Guanine. Guanosine + H2O <=> Guanine + D-Ribose (R01677, EC 3.2.2.1). Catalysed by purine nucleosidase: OCO_42070.
- Guanine <=> GMP. GMP + Diphosphate <=> Guanine + 5-Phospho-alpha-D-ribose 1-diphosphate (R01229, EC 2.4.2.8). Catalysed by hypoxanthine phosphoribosyltransferase: OCO_04440.
- Xanthosine <=> Xanthine. Xanthosine + H2O <=> Xanthine + D-Ribose (R02143, EC 3.2.2.1). Catalysed by purine nucleosidase: OCO_42070.
- Xanthine <=> Xanthosine 5'-phosphate. Xanthosine 5'-phosphate + Diphosphate <=> Xanthine + 5-Phospho-alpha-D-ribose 1-diphosphate (R02142, EC 2.4.2.8). Catalysed by hypoxanthine phosphoribosyltransferase: OCO_04440.
- Xanthosine <=> Xanthine. Xanthosine + Orthophosphate <=> Xanthine + alpha-D-Ribose 1-phosphate (R02297, EC 2.4.2.1). Catalysed by purine-nucleoside phosphorylase: OCO_41510.
- 1,7-Dimethylxanthine <=> 5-Acetylamino-6-formylamino-3-methyluracil (R07940, EC 2.3.1.5). Catalysed by arylamine N-acetyltransferase: OCO_05040.
- dGTP <=> dGMP. dGTP + H2O <=> dGMP + Diphosphate (R01855, EC 3.6.1.-). Catalysed by XTP/dITP diphosphohydrolase: OCO_16220.
- dGTP <=> Deoxyguanosine. dGTP + H2O <=> Deoxyguanosine + Triphosphate (R01856, EC 3.1.5.1). Catalysed by dGTPase: OCO_20260.
- Deoxyguanosine <=> Guanine. Deoxyguanosine + Orthophosphate <=> Guanine + 2-Deoxy-D-ribose 1-phosphate (R01969, EC 2.4.2.1). Catalysed by purine-nucleoside phosphorylase: OCO_41510.
- Dihydrofolate <=> Folate. Dihydrofolate + NAD+ <=> Folate + NADH + H+ (R02235, EC 1.5.1.3). Catalysed by dihydrofolate reductase: OCO_34760.
- Folate <=> Tetrahydrofolate. Tetrahydrofolate + 2 NAD+ <=> Folate + 2 NADH + 2 H+ (R00937, EC 1.5.1.3). Catalysed by dihydrofolate reductase: OCO_34760.
- Folinic acid <=> 5,10-Methenyltetrahydrofolate. ATP + Folinic acid + H+ <=> ADP + Orthophosphate + 5,10-Methenyltetrahydrofolate (R02301, EC 6.3.3.2). Catalysed by 5-formyltetrahydrofolate cyclo-ligase: OCO_09730.
- Tetrahydrofolate <=> 10-Formyltetrahydrofolate. L-Methionyl-tRNA + 10-Formyltetrahydrofolate <=> Tetrahydrofolate + N-Formylmethionyl-tRNA (R03940, EC 2.1.2.9). Catalysed by methionyl-tRNA formyltransferase: OCO_32220.
- Tetrahydrofolate <=> 5,10-Methenyltetrahydrofolate. 5'-Phosphoribosylglycinamide + 5,10-Methenyltetrahydrofolate + H2O <=> 5'-Phosphoribosyl-N-formylglycinamide + Tetrahydrofolate (R04326, EC 2.1.2.2). Catalysed by phosphoribosylglycinamide formyltransferase 1: OCO_09490.
- Folate <=> Tetrahydrofolate. Tetrahydrofolate + 2 NADP+ <=> Folate + 2 NADPH + 2 H+ (R00940, EC 1.5.1.3). Catalysed by dihydrofolate reductase: OCO_34760.
- Dihydrofolate <=> Folate. Dihydrofolate + NADP+ <=> Folate + NADPH + H+ (R02236, EC 1.5.1.3). Catalysed by dihydrofolate reductase: OCO_34760.
- L-Methionine <=> Methanethiol. O-Acetyl-L-homoserine + Methanethiol <=> L-Methionine + Acetate (R00651, EC 2.5.1.49). Catalysed by O-acetylhomoserine (thiol)-lyase: OCO_41810.
- Thiosulfate <=> Sulfite. Thiosulfate + Cyanide ion <=> Sulfite + Thiocyanate (R01931, EC 2.8.1.1). Catalysed by thiosulfate/3-mercaptopyruvate sulfurtransferase: OCO_06610, OCO_21140, OCO_41200.
- Adenylyl sulfate <=> P1,P4-Bis(5'-adenosyl)tetraphosphate. Adenylyl sulfate + ATP <=> Sulfate + P1,P4-Bis(5'-adenosyl)tetraphosphate (R01618, EC 2.7.7.53). Catalysed by ATP adenylyltransferase: OCO_33270, OCO_51220.
- AMP <=> Adenosine. ATP + Adenosine <=> ADP + AMP (R00185, EC 2.7.1.20). Catalysed by adenosine kinase: OCO_22380.
- Adenosine <=> Adenine. Adenosine + H2O <=> Adenine + D-Ribose (R01245, EC 3.2.2.1). Catalysed by purine nucleosidase: OCO_42070.
- Adenosine <=> Adenine. Adenosine + Orthophosphate <=> Adenine + alpha-D-Ribose 1-phosphate (R01561, EC 2.4.2.1). Catalysed by purine-nucleoside phosphorylase: OCO_41510; purine-nucleoside/S-methyl-5'-thioadenosine phosphorylase / adenosine deaminase: OCO_22880.
- AMP <=> Adenine. AMP + Diphosphate <=> Adenine + 5-Phospho-alpha-D-ribose 1-diphosphate (R00190, EC 2.4.2.7). Catalysed by adenine phosphoribosyltransferase: OCO_33000.
- P1,P4-Bis(5'-adenosyl)tetraphosphate <=> ADP. ADP + ATP <=> Orthophosphate + P1,P4-Bis(5'-adenosyl)tetraphosphate (R00126, EC 2.7.7.53). Catalysed by ATP adenylyltransferase: OCO_33270, OCO_51220.
- ATP <=> AMP. ATP + H2O <=> AMP + Diphosphate (R00087, EC 3.6.1.9). Catalysed by nucleoside triphosphate diphosphatase: OCO_10490.
- ATP <=> 3',5'-Cyclic AMP. ATP <=> 3',5'-Cyclic AMP + Diphosphate (R00089, EC 4.6.1.1). Catalysed by adenylate cyclase: OCO_04290, OCO_11250, OCO_15170, OCO_30030, OCO_38260.
- dATP <=> dADP. dATP + Pyruvate <=> dADP + Phosphoenolpyruvate (R01138, EC 2.7.1.40). Catalysed by pyruvate kinase: OCO_30120.
- dADP <=> dAMP. ATP + dAMP <=> ADP + dADP (R01547, EC 2.7.4.3). Catalysed by adenylate kinase: OCO_43230.
- Deoxyadenosine <=> Deoxyinosine. Deoxyadenosine + H2O <=> Deoxyinosine + Ammonia (R02556, EC 3.5.4.4). Catalysed by adenosine deaminase: OCO_41600.
- Deoxyadenosine <=> Adenine. Deoxyadenosine + Orthophosphate <=> Adenine + 2-Deoxy-D-ribose 1-phosphate (R02557, EC 2.4.2.1). Catalysed by purine-nucleoside phosphorylase: OCO_41510.
- Methanesulfonic acid <=> Sulfite. Methanesulfonic acid + Reduced FMN + Oxygen <=> FMN + Sulfite + H2O + Formaldehyde (R10206, EC 1.14.14.34, 1.14.14.5). Catalysed by alkanesulfonate monooxygenase: OCO_32630, OCO_45190.
- Methanethiol <=> Dimethyl sulfide. S-Adenosyl-L-methionine + Methanethiol <=> S-Adenosyl-L-homocysteine + Dimethyl sulfide (R11546, EC 2.1.1.334). Catalysed by methanethiol S-methyltransferase: OCO_40590.
- Cob(I)yrinate a,c diamide <=> Adenosyl cobyrinate a,c diamide. Cob(I)yrinate a,c diamide + ATP <=> Adenosyl cobyrinate a,c diamide + Triphosphate (R05220, EC 2.5.1.17). Catalysed by cob(I)alamin adenosyltransferase: OCO_15920; cob(I)alamin adenosyltransferase: OCO_35320.
- 1-(5'-Phosphoribosyl)-5-amino-4-imidazolecarboxamide <=> 5-Amino-4-imidazolecarboxyamide. 1-(5'-Phosphoribosyl)-5-amino-4-imidazolecarboxamide + Diphosphate <=> 5-Amino-4-imidazolecarboxyamide + 5-Phospho-alpha-D-ribose 1-diphosphate (R04378, EC 2.4.2.7). Catalysed by adenine phosphoribosyltransferase: OCO_33000.
- Inosine <=> Hypoxanthine. Inosine + H2O <=> Hypoxanthine + D-Ribose (R01770, EC 3.2.2.1). Catalysed by purine nucleosidase: OCO_42070.
- Hypoxanthine <=> Deoxyinosine. Deoxyinosine + Orthophosphate <=> Hypoxanthine + 2-Deoxy-D-ribose 1-phosphate (R02748, EC 2.4.2.1). Catalysed by purine-nucleoside phosphorylase: OCO_41510.
- IMP <=> Hypoxanthine. IMP + Diphosphate <=> Hypoxanthine + 5-Phospho-alpha-D-ribose 1-diphosphate (R01132, EC 2.4.2.8). Catalysed by hypoxanthine phosphoribosyltransferase: OCO_04440.
- IMP <=> GMP. IMP + Ammonia + NADP+ <=> GMP + NADPH + H+ (R01134, EC 1.7.1.7). Catalysed by GMP reductase: OCO_27030.
- Dimethylallyl diphosphate <=> tRNA containing 6-isopentenyladenosine. Dimethylallyl diphosphate + tRNA adenine <=> Diphosphate + tRNA containing 6-isopentenyladenosine (R01122, EC 2.5.1.75). Catalysed by tRNA dimethylallyltransferase: OCO_34470.
- 3-Methyl-2-oxobutanoic acid <=> L-Valine. L-Valine + Pyruvate <=> 3-Methyl-2-oxobutanoic acid + L-Alanine (R01215, EC 2.6.1.66). Catalysed by alanine-synthesizing transaminase: OCO_47220.
- 3-Methyl-2-oxobutanoic acid <=> [Dihydrolipoyllysine-residue (2-methylpropanoyl)transferase] S-(2-methylpropanoyl)dihydrolipoyllysine. 3-Methyl-2-oxobutanoic acid + Enzyme N6-(lipoyl)lysine <=> [Dihydrolipoyllysine-residue (2-methylpropanoyl)transferase] S-(2-methylpropanoyl)dihydrolipoyllysine + CO2 (R01701, EC 1.2.4.4). Catalysed by 2-oxoisovalerate dehydrogenase E1 component subunit alpha: OCO_17440; 2-oxoisovalerate dehydrogenase E1 component subunit beta: OCO_17450.
- 2-Oxobutanoate <=> 2-(alpha-Hydroxypropyl)thiamine diphosphate. 2-Oxobutanoate + Thiamin diphosphate <=> 2-(alpha-Hydroxypropyl)thiamine diphosphate + CO2 (R10996, EC 1.2.4.4). Catalysed by 2-oxoisovalerate dehydrogenase E1 component subunit alpha: OCO_17440; 2-oxoisovalerate dehydrogenase E1 component subunit beta: OCO_17450.
- 2-(alpha-Hydroxypropyl)thiamine diphosphate <=> Enzyme N6-(S-propyldihydrolipoyl)lysine. 2-(alpha-Hydroxypropyl)thiamine diphosphate + Enzyme N6-(lipoyl)lysine <=> Enzyme N6-(S-propyldihydrolipoyl)lysine + Thiamin diphosphate (R10997, EC 1.2.4.4). Catalysed by 2-oxoisovalerate dehydrogenase E1 component subunit alpha: OCO_17440; 2-oxoisovalerate dehydrogenase E1 component subunit beta: OCO_17450.
- (S)-3-Methyl-2-oxopentanoic acid <=> [Dihydrolipoyllysine-residue (2-methylpropanoyl)transferase] S-(2-methylbutanoyl)dihydrolipoyllysine. (S)-3-Methyl-2-oxopentanoic acid + Enzyme N6-(lipoyl)lysine <=> [Dihydrolipoyllysine-residue (2-methylpropanoyl)transferase] S-(2-methylbutanoyl)dihydrolipoyllysine + CO2 (R04225, EC 1.2.4.4). Catalysed by 2-oxoisovalerate dehydrogenase E1 component subunit alpha: OCO_17440; 2-oxoisovalerate dehydrogenase E1 component subunit beta: OCO_17450.
- (S)-2-Methylbutanoyl-CoA <=> [Dihydrolipoyllysine-residue (2-methylpropanoyl)transferase] S-(2-methylbutanoyl)dihydrolipoyllysine. (S)-2-Methylbutanoyl-CoA + Enzyme N6-(dihydrolipoyl)lysine <=> CoA + [Dihydrolipoyllysine-residue (2-methylpropanoyl)transferase] S-(2-methylbutanoyl)dihydrolipoyllysine (R03174, EC 2.3.1.168). Catalysed by 2-oxoisovalerate dehydrogenase E2 component (dihydrolipoyl transacylase): OCO_17460.
- D-Fructose <=> D-Fructose 6-phosphate. ATP + D-Fructose <=> ADP + D-Fructose 6-phosphate (R00760, EC 2.7.1.4). Catalysed by fructokinase: OCO_09240.
- D-Fructose 1-phosphate <=> Glycerone phosphate. D-Fructose 1-phosphate <=> Glycerone phosphate + D-Glyceraldehyde (R02568, EC 4.1.2.13). Catalysed by fructose-bisphosphate aldolase, class I: OCO_51100; fructose-bisphosphate aldolase, class II: OCO_46950.
- alpha-D-Glucose <=> beta-D-Glucose (R01602, EC 5.1.3.3). Catalysed by aldose 1-epimerase: OCO_47090.
- beta-D-Glucose <=> beta-D-Glucose 6-phosphate. ATP + beta-D-Glucose <=> ADP + beta-D-Glucose 6-phosphate (R01600, EC 2.7.1.2). Catalysed by glucokinase: OCO_44040.
- beta-D-Glucose <=> beta-D-Glucose 6-phosphate. Polyphosphate + beta-D-Glucose <=> Polyphosphate + beta-D-Glucose 6-phosphate (R02187, EC 2.7.1.63). Catalysed by polyphosphate glucokinase: OCO_34240.
- CTP <=> CMP. CTP + H2O <=> CMP + Diphosphate (R00515, EC 3.6.1.9, 3.6.1.-). Catalysed by nucleoside triphosphate diphosphatase: OCO_10490; nucleoside triphosphate pyrophosphatase: OCO_41190.
- Cytidine <=> Uridine. Cytidine + H2O <=> Uridine + Ammonia (R01878, EC 3.5.4.5). Catalysed by cytidine deaminase: OCO_41620.
- Uracil <=> Cytosine. Cytosine + H2O <=> Uracil + Ammonia (R00974, EC 3.5.4.1). Catalysed by cytosine/creatinine deaminase: OCO_21750.
- CDP <=> CMP. ATP + CMP <=> ADP + CDP (R00512, EC 2.7.4.25). Catalysed by CMP/dCMP kinase: OCO_29060.
- dCTP <=> dUTP. dCTP + H2O <=> dUTP + Ammonia (R02325, EC 3.5.4.13). Catalysed by dCTP deaminase: OCO_47340.
- dUDP <=> dUMP. ATP + dUMP <=> ADP + dUDP (R02098, EC 2.7.4.9). Catalysed by dTMP kinase: OCO_40690.
